bsubtilis (hollowjellyfish0405/GEM-Analysis-gapseq-AlphaGEM-Zebrafish): glycine cleavage
Organism: an organism or community that the file does not name
10 reactions and 15 genes.

1. pyruvate:NAD+ 2-oxidoreductase (CoA-acetylating) (rxn00154_c0), EC 1.8.1.4, 1.6.4.3
   Pyruvate + NAD + CoA => CO2 + NADH + Acetyl-CoA  (cytosol)
   Genes: (sp_O31404_O31404 and (sp_O34591_O34591 or sp_P21882_P21882 or sp_P37941_P37941)) or sp_O31550_O31550 or sp_O34324_O34324 or sp_P16263_P16263 or sp_P21880_P21880 or sp_P21883_P21883 or sp_P37942_P37942 or sp_P54533_P54533

2. glycine synthase (rxn00908_c0), EC 1.8.1.4, 1.6.4.3
   NAD + Glycine + Tetrahydrofolate => CO2 + NH3 + NADH + 5-10-Methylenetetrahydrofolate  (cytosol)
   Genes: (sp_P54376_P54376 and sp_P54377_P54377) or sp_O34324_O34324 or sp_P21880_P21880 or sp_P54378_P54378 or sp_P54533_P54533

3. Dihydrolipoamide:NAD+ oxidoreductase (rxn01241_c0), EC 1.8.1.4, 1.6.4.3
   NAD + Dihydrolipoamide <=> H+ + NADH + Lipoamide  (cytosol)
   Genes: sp_O34324_O34324 or sp_P21880_P21880 or sp_P54533_P54533

4. 2-oxoadipate dehydrogenase complex (rxn01418_c0), EC 1.2.4.2
   H+ + NAD + CoA + 2-Oxoadipate => CO2 + NADH + Glutaryl-CoA  (cytosol)
   Genes: sp_P23129_P23129 or sp_O31550_O31550 or sp_O34324_O34324 or sp_P16263_P16263 or sp_P21880_P21880 or sp_P21883_P21883 or sp_P37942_P37942 or sp_P54533_P54533

5. S-Aminomethyldihydrolipoylprotein:(6S)-tetrahydrofolate aminomethyltransferase (ammonia-forming) (rxn01652_c0), EC 2.1.2.10
   H2O + 5-10-Methenyltetrahydrofolate <=> H+ + 5-Formyltetrahydrofolate  (cytosol)
   Genes: sp_P54378_P54378

6. 2-Oxoglutarate dehydrogenase complex (rxn08094_c0), EC 1.2.4.2
   NAD + 2-Oxoglutarate + CoA => CO2 + NADH + Succinyl-CoA  (cytosol)
   Genes: sp_P23129_P23129 or sp_O31550_O31550 or sp_O34324_O34324 or sp_P16263_P16263 or sp_P21880_P21880 or sp_P21883_P21883 or sp_P37942_P37942 or sp_P54533_P54533

7. enzyme N6-(dihydrolipoyl)lysine:NAD+ oxidoreductase (rxn15694_c0), EC 1.8.1.4, 1.6.4.3
   NAD + Dihydrolipoamide-E <=> H+ + NADH + Enzyme N6-(lipoyl)lysine  (cytosol)
   Genes: sp_O34324_O34324 or sp_P21880_P21880 or sp_P54533_P54533

8. glycine:lipoylprotein oxidoreductase (decarboxylating and acceptor-aminomethylating) (rxn06377_c0), EC 1.4.4.2
   H+ + Glycine + Lipoylprotein <=> CO2 + S-Aminomethyldihydrolipoylprotein  (cytosol)
   Genes: sp_P54376_P54376 and sp_P54377_P54377

9. S-aminomethyldihydrolipoylprotein:(6S)-tetrahydrofolate aminomethyltransferase (ammonia-forming) (rxn06600_c0), EC 2.1.2.10
   Tetrahydrofolate + S-Aminomethyldihydrolipoylprotein => NH3 + 5-10-Methylenetetrahydrofolate + Dihydrolipolprotein  (cytosol)
   Genes: sp_P54378_P54378

10. dihydrolipoylprotein:NAD+ oxidoreductase (rxn06493_c0), EC 1.8.1.4, 1.6.4.3
   NAD + Dihydrolipolprotein <=> H+ + NADH + Lipoylprotein  (cytosol)
   Genes: sp_O34324_O34324 or sp_P21880_P21880 or sp_P54533_P54533

Genes: sp_O31404_O31404, sp_O34591_O34591, sp_P21882_P21882, sp_P37941_P37941, sp_O31550_O31550, sp_O34324_O34324, sp_P16263_P16263, sp_P21880_P21880, sp_P21883_P21883, sp_P37942_P37942, sp_P54533_P54533, sp_P54376_P54376, sp_P54377_P54377, sp_P54378_P54378, sp_P23129_P23129